Porphyrin and chlorophyll metabolism in Fibrella aestuarina BUZ 2
Subsystem of Path2Models BMID000000142780, a genome-scale metabolic model of Fibrella aestuarina BUZ 2. It holds 19 reactions and 19 genes.
The model assigns no subsystems; reactions are grouped by the KEGG pathway of their KEGG reaction, so a group may be only a fragment of its pathway. Arrows are two-way because the pipeline did not curate directions.

1. protoheme IX farnesyltransferase (MNXR55622_i), EC 2.5.1.-
   H2O + heme b + Farnesyl diphosphate <-> diphosphate(3-) + ferroheme o  (intracellular)
   Genes: FAES_1077

2. R07412 (MNXR2936_i)
   ferroheme o <-> heme a  (intracellular)
   Genes: FAES_1076

3. L-glutamate:tRNA(Glu) ligase (AMP-forming) (MNXR48752_i), EC 6.1.1.17, 6.1.1.24
   ATP + L-glutamate + tRNA(Glu) <-> diphosphate(3-) + AMP + L-glutamyl-tRNA(Glu)  (intracellular)
   Genes: FAES_0972 or FAES_3906

4. L-glutamate-semialdehyde: NADP+ oxidoreductase(L-glutamyl-tRNA(Glu)-forming) (MNXR48203_i), EC 1.2.1.70
   H(+) + NADPH + L-glutamyl-tRNA(Glu) <-> (S)-4-amino-5-oxopentanoic acid zwitterion + NADP(+) + tRNA(Glu)  (intracellular)
   Genes: FAES_1027

5. (S)-4-Amino-5-oxopentanoate 4,5-aminomutase (MNXR2422_i), EC 5.4.3.8
   5-aminolevulinate <-> (S)-4-amino-5-oxopentanoic acid zwitterion  (intracellular)
   Genes: FAES_4181

6. protoheme ferro-lyase (protoporphyrin-forming) (MNXR55401_i), EC 4.99.1.1
   2 H(+) + heme b <-> Fe(2+) + Protoporphyrin  (intracellular)
   Genes: FAES_4359

7. S-Adenosyl-L-methionine:uroporphyrin-III C-methyltransferase (MNXR55914_i), EC 4.99.1.4
   H(+) + 2 H(+) + siroheme <-> Fe(2+) + sirohydrochlorin  (intracellular)
   Genes: FAES_4453

8. S-Adenosyl-L-methionine:uroporphyrin-III C-methyltransferase (MNXR32398_i), EC 1.3.1.76, 2.1.1.107
   H(+) + NADH(2-) + sirohydrochlorin <-> NAD(+) + dihydrosirohydrochlorin  (intracellular)
   Genes: FAES_4453

9. Magnesium-protoporphyrin IX chelatase (MNXR55730_i), EC 6.6.1.1
   H2O + ATP + Mg(2+) + Protoporphyrin <-> 3 H(+) + ADP + phosphate + Mg-protoporphyrin  (intracellular)
   Genes: FAES_0858

10. Uroporphyrinogen-III carboxy-lyase (MNXR5288_i), EC 4.1.1.37
   4 H(+) + uroporphyrinogen III(8-) <-> 4 CO(2) + coproporphyrinogen III(4-)  (intracellular)
   Genes: FAES_1208

11. coproporphyrinogen-III:S-adenosyl-L-methionine oxidoreductase(decarboxylating) (MNXR1273_i), EC 1.3.99.22
   2 CO(2) + 2 5'-deoxyadenosine + protoporphyrinogen(2-) + 2 L-methionine zwitterion <-> 2 S-adenosyl-L-methionine + coproporphyrinogen III(4-)  (intracellular)
   Genes: FAES_0434 or FAES_2567 or FAES_3306

12. Coproporphyrinogen:oxygen oxidoreductase(decarboxylating) (MNXR1272_i), EC 1.3.3.3
   2 H(+) + dioxygen + coproporphyrinogen III(4-) <-> 2 CO(2) + 2 H2O + protoporphyrinogen(2-)  (intracellular)
   Genes: FAES_3306 or FAES_0434 or FAES_2567

13. Uroporphyrinogen I carboxy-lyase (MNXR5289_i), EC 4.1.1.37
   4 H(+) + uroporphyrinogen I <-> 4 CO(2) + coproporphyrinogen I  (intracellular)
   Genes: FAES_1208

14. Hydroxymethylbilane hydro-lyase(cyclizing) (MNXR5287_i), EC 4.2.1.75
   H2O + uroporphyrinogen III(8-) <-> preuroporphyrinogen(8-)  (intracellular)
   Genes: FAES_1935

15. porphobilinogen:(4-[2-carboxyethyl]-3-[carboxymethyl]pyrrol-2-yl)methyltransferase (hydrolysing) (MNXR2980_i), EC 2.5.1.61, 4.2.1.24, 4.3.1.8
   H2O + 4 porphobilinogen(1-) <-> 4 NH4(+) + preuroporphyrinogen(8-)  (intracellular)
   Genes: FAES_0235

16. 5-aminolevulinate hydro-lyase (adding 5-aminolevulinate and cyclizing; porphobilinogen-forming) (MNXR4380_i), EC 4.2.1.24
   H(+) + 2 H2O + porphobilinogen(1-) <-> 2 5-aminolevulinate  (intracellular)
   Genes: FAES_4954

17. R05223 (MNXR496_i), EC 2.7.8.26
   H(+) + GMP(3-) + adenosylcobalamin <-> adenosylcobinamide-GDP + alpha-ribazole  (intracellular)
   Genes: FAES_2599

18. R04594 (MNXR4671_i), EC 3.1.3.73
   alpha-ribazole + phosphate <-> alpha-ribazole 5'-phosphate(2-) + H2O  (intracellular)
   Genes: FAES_2600

19. Nicotinate-nucleotide:dimethylbenzimidazole phospho-D-ribosyltransferase (MNXR3837_i), EC 2.4.2.21
   H(+) + alpha-ribazole 5'-phosphate(2-) + nicotinate <-> 5,6-dimethylbenzimidazole + nicotinate beta-D-ribonucleotide  (intracellular)
   Genes: FAES_2598

Genes: FAES_0434, FAES_2567, FAES_3306, FAES_1077, FAES_4359, FAES_0858, FAES_1208, FAES_1935, FAES_0235, FAES_4954, FAES_4181, FAES_1027, FAES_0972, FAES_3906, FAES_4453, FAES_2599, FAES_2600, FAES_2598, FAES_1076